163 (emmaatlls/git_repository_emma): Aromatic Acid Breakdown
Organism: an organism or community that the file does not name
3 reactions and 3 genes.
The model file names no subsystems; reactions are grouped by the subsystem or pathway that their identifiers have in BiGG, VMH, KEGG or MetaCyc, so a group may be only a fragment of its pathway.

1. Aldehyde dehydrogenase  4 hydroxyphenylacetaldehyde  NAD, EC 1.2.1.53
   4-Hydroxyphenylacetaldehyde + H2O + NAD+ <=> 4-Hydroxyphenylacetate + 2 H+ + NADH  (cytosol)
   Genes: PLDIME_04439
   MetaNetX MNXR95004

2. OPET decarboxylase
   5-Carboxy-2-oxohept-3-enedioate + H+ => 2-Hydroxyhepta-2-4-dienedioate + CO2  (cytosol)
   Genes: PLDIME_05187
   MetaNetX MNXR142617

3. Phenylacetic acid transport via outer membrane porin
   Phenylacetic acid [extracellular space] <=> Phenylacetic acid [periplasm]
   Genes: PLDIME_04173
   MetaNetX MNXR102320

Genes: PLDIME_04439, PLDIME_05187, PLDIME_04173